Pyrimidine catabolism in Clostridium symbiosum WAL-14673
Subsystem of AGORA 1.03 Clostridium symbiosum WAL-14673, a genome-scale metabolic model of Clostridium symbiosum WAL-14673. It holds 14 reactions and 7 genes.

reaction | equation | compartment | EC | gene rule | PMID
DCMP Deaminase | dCMP + H2O + H+ ⇌ dUMP + Ammonium | cytosol | 3.5.4.12 | 742741.3.peg.3403 | -
5-Nucleotidase (dUMP) | dUMP + H2O → Deoxyuridine + phosphate | cytosol | 3.1.3.5, 3.1.3.89 | 742741.3.peg.2644 | -
Dihydropyrimidinase (5, 6-Dihydrouracil) | 5,6-dihydrouracil + H2O → N-carbamoyl-beta-alaninate + H+ | cytosol | 3.5.2.2 | 742741.3.peg.3795 | -
Dihydropyrimidinase (Dihydrothymine) | 5,6-dihydrothymine + H2O → 3-Ureidoisobutyrate + H+ | cytosol | 3.5.2.2 | 742741.3.peg.3795 | -
DUTP Diphosphatase | dUTP + H2O → dUMP + H+ + Diphosphate | cytosol | 3.6.1.-, 3.6.1.23, 3.6.1.9 | 742741.3.peg.1267 | -
5-Nucleotidase (dCMP) | dCMP + H2O → Deoxycytidine + phosphate | cytosol | 3.1.3.5, 3.1.3.89 | 742741.3.peg.2644 | -
Deoxycytidine Deaminase | Deoxycytidine + H2O + H+ → Deoxyuridine + Ammonium | cytosol | 3.5.4.5 | 742741.3.peg.1330 | -
5-Nucleotidase (CMP) | CMP + H2O → Cytidine + phosphate | cytosol | 3.1.3.5, 3.1.3.91 | 742741.3.peg.2644 | -
Cytidine Deaminase | Cytidine + H2O + H+ → Ammonium + Uridine | cytosol | 3.5.4.5 | 742741.3.peg.1330 | -
Pyrimidine-Nucleoside Phosphorylase (Uracil) | phosphate + Uridine ⇌ alpha-D-Ribose 1-phosphate + uracil | cytosol | 2.4.2.2, 2.4.2.3 | 742741.3.peg.1329 | -
pyrimidine nucleoside phosphorylase cytosine | cytosine + alpha-D-Ribose 1-phosphate ⇌ Cytidine + phosphate | cytosol | - | 742741.3.peg.1329 | -
5-Nucleotidase (dTMP) | dTMP + H2O → phosphate + Thymidine | cytosol | 3.1.3.35, 3.1.3.5, 3.1.3.89 | 742741.3.peg.2644 | -
P1,P4-Bis(5-nucleosyl)-tetraphosphate nucleotidohydrolase | H2O + P1,P4-Bis(5-uridyl) tetraphosphate; UppppU ⇌ 2 H+ + UMP + UTP | cytosol | - | 742741.3.peg.3806 | -
5-Nucleotidase (UMP) | H2O + UMP → phosphate + Uridine | cytosol | 3.1.3.5 | 742741.3.peg.2644 | -

Genes: 742741.3.peg.1330, 742741.3.peg.3403, 742741.3.peg.3795, 742741.3.peg.1267, 742741.3.peg.2644, 742741.3.peg.1329, 742741.3.peg.3806